# Cardiolipin Biosynthesis CL(i-13:0/18:2(9Z,11Z)/i-18:0/i-24:0) (SMP0055171, PW056079)

Organism: Homo sapiens
Category: Metabolite Pathway / Disease

## Summary
Cardiolipin (CL) is an important component of the inner mitochondrial membrane where it constitutes about 20% of the total lipid composition. It is essential for the optimal function of numerous enzymes that are involved in mitochondrial energy metabolism. (Wikipedia) Cardiolipin biosynthesis occurs mainly in the mitochondria, but there also exists an alternative synthesis route for CDP-diacylglycerol that takes place in the endoplasmic reticulum. This second route may supplement this pathway. All membrane-localized enzymes are coloured dark green in the image. First, dihydroxyacetone phosphate (or glycerone phosphate) from glycolysis is used by the cytosolic enzyme glycerol-3-phosphate dehydrogenase [NAD(+)] to synthesize sn-glycerol 3-phosphate. Second, the mitochondrial outer membrane enzyme glycerol-3-phosphate acyltransferase esterifies an acyl-group to the sn-1 position of sn-glycerol 3-phosphate to form 1-acyl-sn-glycerol 3-phosphate (lysophosphatidic acid or LPA). Third, the enzyme 1-acyl-sn-glycerol-3-phosphate acyltransferase converts LPA into phosphatidic acid (PA or 1,2-diacyl-sn-glycerol 3-phosphate) by esterifying an acyl-group to the sn-2 position of the glycerol backbone. PA is then transferred to the inner mitochondrial membrane to continue cardiolipin synthesis. Fourth, magnesium-dependent phosphatidate cytidylyltransferase catalyzes the conversion of PA into CDP-diacylglycerol. Fifth, CDP-diacylglycerol--glycerol-3-phosphate 3-phosphatidyltransferase synthesizes phosphatidylglycerophosphate (PGP). Sixth, phosphatidylglycerophosphatase and protein-tyrosine phosphatase dephosphorylates PGP to form phosphatidylglycerol (PG). Last, cardiolipin synthase catalyzes the synthesis of cardiolipin by transferring a phosphatidyl group from a second CDP-diacylglycerol to PG. It requires a divalent metal cation cofactor. Newly synthesized cardiolipins undergo remodeling, a process carried out by the enzyme tafazzin. A mutated tafazzin gene disrupts this post-synthetic remodeling and causes Barth syndrome (BTHS), an X-linked human disease (PMID: 16973164). BTHS patients seem to lack acyl specificity and consequently, many potential cardiolipin species can exist (PMID: 16226238).

## Proteins
Phosphatidate cytidylyltransferase 2 (CDS2, O95674); Cardiolipin synthase (CRLS1, Q9UJA2); CDP-diacylglycerol--glycerol-3-phosphate 3-phosphatidyltransferase, mitochondrial (PGS1, Q32NB8); Glycerol-3-phosphate acyltransferase 1, mitochondrial (GPAM, Q9HCL2); Glycerol-3-phosphate dehydrogenase [NAD(+)], cytoplasmic (GPD1, P21695); Phosphatidylglycerophosphatase and protein-tyrosine phosphatase 1 (PTPMT1, Q8WUK0); 1-acyl-sn-glycerol-3-phosphate acyltransferase epsilon (AGPAT5, Q9NUQ2)

## Metabolites
(9Z,11Z)-Octadecadienoyl-CoA; CDP-DG(i-13:0/18:2(9Z,11Z)); CDP-DG(i-18:0/i-24:0); CL(i-13:0/18:2(9Z,11Z)/i-18:0/i-24:0); Coenzyme A; Cytidine monophosphate; Cytidine triphosphate; Dihydroxyacetone phosphate; Glycerol 3-phosphate; Hydrogen Ion; Isotridecanoyl-CoA; LPA(i-13:0/0:0); NAD; NADH; PA(i-13:0/18:2(9Z,11Z)); PG(i-13:0/18:2(9Z,11Z)); PGP(i-13:0/18:2(9Z,11Z)); Phosphate; Pyrophosphate; Water

## Reactions and transport
1. NADH + Dihydroxyacetone phosphate + Hydrogen Ion => NAD + Glycerol 3-phosphate; catalyst: Glycerol-3-phosphate dehydrogenase [NAD(+)], cytoplasmic (GPD1)
2. Isotridecanoyl-CoA + Glycerol 3-phosphate => Coenzyme A + LPA(i-13:0/0:0); catalyst: Glycerol-3-phosphate acyltransferase 1, mitochondrial (GPAM)
3. LPA(i-13:0/0:0) + (9Z,11Z)-Octadecadienoyl-CoA => PA(i-13:0/18:2(9Z,11Z)) + Coenzyme A; catalyst: 1-acyl-sn-glycerol-3-phosphate acyltransferase epsilon (AGPAT5)
4. PA(i-13:0/18:2(9Z,11Z)) + Cytidine triphosphate => CDP-DG(i-13:0/18:2(9Z,11Z)) + Pyrophosphate; catalyst: Phosphatidate cytidylyltransferase 2 (CDS2); EC 2.7.7.41
5. CDP-DG(i-13:0/18:2(9Z,11Z)) + Glycerol 3-phosphate => Cytidine monophosphate + PGP(i-13:0/18:2(9Z,11Z)); catalyst: CDP-diacylglycerol--glycerol-3-phosphate 3-phosphatidyltransferase, mitochondrial (PGS1); EC 2.7.8.5
6. Water + PGP(i-13:0/18:2(9Z,11Z)) => PG(i-13:0/18:2(9Z,11Z)) + Phosphate; catalyst: Phosphatidylglycerophosphatase and protein-tyrosine phosphatase 1 (PTPMT1)
7. CDP-DG(i-18:0/i-24:0) + PG(i-13:0/18:2(9Z,11Z)) => Cytidine monophosphate + CL(i-13:0/18:2(9Z,11Z)/i-18:0/i-24:0); catalyst: Cardiolipin synthase (CRLS1)

## Linked pathways
Glycolysis via Dihydroxyacetone phosphate

## References
PMID 16678169, PMID 21173190, PMID 22409430, PMID 18238778, PMID 16460752, PMID 24549054, PMID 7772607, PMID 14702039, PMID 17974005